EMBL GEMs Prevotella amnii DSM 23384 JCM 14753: Pyrimidine metabolism
Organism: Prevotella amnii DSM 23384 JCM 14753
4 reactions and 4 genes.
The model file names no subsystems; reactions are grouped by the subsystem or pathway that their identifiers have in BiGG, VMH, KEGG or MetaCyc, so a group may be only a fragment of its pathway.

1. DCMP deaminase, EC 3.5.4.12
   DCMP + H+ + H2O <-> DUMP + Ammonium  (cytosol)
   Genes: WP_019035495.1

2. ITP:cytidine 5'-phosphotransferase, EC 2.7.1.48
   Cytidine + ITP -> CMP + H+ + IDP  (cytosol)
   Genes: WP_008446776.1

3. Nucleoside-triphosphatase (UTP), EC 3.6.1.5
   H2O + UTP -> H+ + Phosphate + UDP  (cytosol)
   Genes: WP_019036064.1

4. Uridine kinase (ITP:Uridine), EC 2.7.1.48
   ITP + Uridine -> H+ + IDP + UMP  (cytosol)
   Genes: WP_008446776.1 or WP_019036052.1